iRS1597 (DanniD3/REI601M_lokaverkefni): Riboflavin metabolism
Organism: Arabidopsis thaliana
8 reactions and 8 genes.
The model file names no subsystems; reactions are grouped by the subsystem or pathway that their identifiers have in BiGG, VMH, KEGG or MetaCyc, so a group may be only a fragment of its pathway.

reaction | equation | compartment | EC | gene rule | PMID
R00425[c]: GTP 7,8-8,9-dihydrolase (diphosphate-forming) | 2 H+ + Diphosphate + Formate + 2,5-Diamino-6-(5'-phosphoribosylamino)-4-pyrimidineone -> 3 H2O + GTP | cytoplasm | - | RIBA2 or RIBA3 | -
R00548[c]: Riboflavin-5-phosphate phosphohydrolase (acid optimum) | H2O + FMN -> Riboflavin + Orthophosphate | cytoplasm | - | PAP3 | -
R00549[c]: ATP:riboflavin 5'-phosphotransferase | 2 H+ + ADP + FMN -> Riboflavin + ATP | cytoplasm | - | FMN/FHY | -
R03459[c]: 2,5-Diamino-6-hydroxy-4-(5-phosphoribosylamino)-pyrimidine | H2O + H+ + 2,5-Diamino-6-(5'-phosphoribosylamino)-4-pyrimidineone -> NH3 + 5-Amino-6-(5'-phosphoribosylamino)uracil | cytoplasm | - | PHS1 or PyrD | -
R03458[c]: 5-amino-6-(5-phosphoribitylamino)uracil:NADP+ 1'-oxidoreductase | H+ + NADPH + 5-Amino-6-(5'-phosphoribosylamino)uracil -> NADP+ + 5-Amino-6-(5'-phosphoribitylamino)uracil | cytoplasm | - | PHS1 or PyrD | -
R07281[c]: D-ribulose 5-phosphate formate-lyase (L-3,4-dihydroxybutan-2-one | H+ + Formate + 3,4-Dihydroxy-2-butanone 4-phosphate -> D-Ribulose 5-phosphate | cytoplasm | - | RIBA2 or RIBA3 | -
R00066[c]: 6,7-Dimethyl-8-(1-D-ribityl)lumazine:6,7-dimethyl-8-(1-D-ribityl)lumazine 2,3-butanediyltransferase | 2 6,7-Dimethyl-8-(1-D-ribityl)lumazine + H+ -> Riboflavin + 5-Amino-6-(1-D-ribitylamino)uracil | cytoplasm | - | AT2G20690 | -
R04457[c]: 6,7-Dimethyl-8-(1-D-ribityl)lumazine:6,7-dimethyl-8-(1-D-ribityl) | 5-Amino-6-(1-D-ribitylamino)uracil + 3,4-Dihydroxy-2-butanone 4-phosphate -> 2 H2O + 6,7-Dimethyl-8-(1-D-ribityl)lumazine + H+ + Orthophosphate | cytoplasm | - | COS1 | -

Genes: AT2G20690, RIBA2, RIBA3, PAP3, FMN/FHY, PHS1, PyrD, COS1